TCA cycle VII (acetate-producers) in an organism or community that the file does not name
Subsystem of SRR22360842_bin.8 (ParkinsonLab/Chicken_microbiome), a genome-scale metabolic model of an organism or community that the file does not name. It holds 8 reactions and 2 genes.

1. Isocitrate:NADP+ oxidoreductase (decarboxylating) (rxn00198_c0), EC 1.1.1.42
   NADP + Isocitrate -> CO2 + NADPH + 2-Oxoglutarate  (cytosol)
   Genes: k141_44087_2155_1223
   KEGG R00267; MetaNetX MNXR100781

2. acetyl-CoA:oxaloacetate C-acetyltransferase (thioester-hydrolysing) (rxn00256_c0), EC 2.3.3.3, 2.3.3.16, 2.3.3.1, 4.1.3.7
   H2O + Oxaloacetate + Acetyl-CoA -> H+ + CoA + Citrate  (cytosol)
   Genes: k141_44087_3497_2166
   KEGG R00351; MetaNetX MNXR96920

3. Isocitrate:NADP+ oxidoreductase (decarboxylating) (rxn01387_c0), EC 1.1.1.42
   NADP + Isocitrate <-> H+ + NADPH + Oxalosuccinate  (cytosol)
   Genes: k141_44087_2155_1223
   KEGG R01899; MetaNetX MNXR105340

4. oxalosuccinate carboxy-lyase (2-oxoglutarate-forming) (rxn00199_c0), EC 1.1.1.42
   H+ + Oxalosuccinate -> CO2 + 2-Oxoglutarate  (cytosol)
   Genes: k141_44087_2155_1223
   KEGG R00268; MetaNetX MNXR105305

5. Isocitrate:NADP+ oxidoreductase (rxn15278_c0), EC 1.1.1.42
   NADP + D-threo-Isocitric acid <-> H+ + NADPH + Oxalosuccinate  (cytosol)
   Genes: k141_44087_2155_1223

6. Isocitrate:NADP+ oxidoreductase (rxn15279_c0), EC 1.1.1.42
   NADP + D-erythro-Isocitric acid <-> H+ + NADPH + Oxalosuccinate  (cytosol)
   Genes: k141_44087_2155_1223

7. Isocitrate:NADP+ oxidoreductase (decarboxylating) (rxn15022_c0), EC 1.1.1.42
   NADP + D-threo-Isocitric acid -> CO2 + NADPH + 2-Oxoglutarate  (cytosol)
   Genes: k141_44087_2155_1223

8. Isocitrate:NADP+ oxidoreductase (decarboxylating) (rxn15023_c0), EC 1.1.1.42
   NADP + D-erythro-Isocitric acid -> CO2 + NADPH + 2-Oxoglutarate  (cytosol)
   Genes: k141_44087_2155_1223